Pathway: Lysine degradation - Streptococcus agalactiae ILRI112
KEGG pathway sagr00310
Organism: Streptococcus agalactiae ILRI112 (Prokaryotes > Bacteria > Bacilli > Streptococcus)
Derived from the reference map by orthology, which does not show that the pathway is active here.
Class: Metabolism > Amino acid metabolism

Reactions:
5-Oxopentanoate <=> Glutarate. 5-Oxopentanoate + NAD+ + H2O <=> Glutarate + NADH + H+ (R02401, EC 1.2.1.20). Catalysed by succinate-semialdehyde dehydrogenase / glutarate-semialdehyde dehydrogenase: SAIL_12370.
Acetoacetyl-CoA => Acetyl-CoA. 2 Acetyl-CoA <=> CoA + Acetoacetyl-CoA (R00238, EC 2.3.1.9). Catalysed by acetyl-CoA C-acetyltransferase: SAIL_5830.
Enzyme N6-(dihydrolipoyl)lysine => Enzyme N6-(lipoyl)lysine. Enzyme N6-(dihydrolipoyl)lysine + NAD+ <=> Enzyme N6-(lipoyl)lysine + NADH + H+ (R07618, EC 1.8.1.4). Catalysed by dihydrolipoyl dehydrogenase: SAIL_10250.

Compounds on the reference map, across all species:
Acetyl-CoA; 2-Oxoglutarate; Glycine; Succinate; L-Lysine; Thiamin diphosphate; Butanoyl-CoA; Acetoacetate; 2-Oxoadipate; Acetoacetyl-CoA; L-Pipecolate; 5-Aminopentanoate; N6-(L-1,3-Dicarboxypropyl)-L-lysine; (S)-2,3,4,5-Tetrahydropyridine-2-carboxylate; Carnitine; Glutarate; Glutaryl-CoA; D-Lysine; Crotonoyl-CoA; L-2-Aminoadipate; 5-Aminopentanamide; (R)-2-Hydroxyglutarate; (3S)-3,6-Diaminohexanoate; (S)-3-Hydroxybutanoyl-CoA; 4-Trimethylammoniobutanal; 4-Trimethylammoniobutanoate; (3S,5S)-3,5-Diaminohexanoate; Procollagen 5-hydroxy-L-lysine; (3S)-3-Hydroxy-N6,N6,N6-trimethyl-L-lysine; Cadaverine; Protein lysine; N6-Acetyl-L-lysine; 5-Acetamidopentanoate; (S)-2-Hydroxyglutarate; 6-Amino-2-oxohexanoate; 5-Oxopentanoate; 5-Phosphooxy-L-lysine; (S)-5-Amino-3-oxohexanoic acid; N6,N6,N6-Trimethyl-L-lysine; D-Lysopine; L-2-Aminoadipate 6-semialdehyde; Delta1-Piperideine-2-carboxylate; 5-(D-Galactosyloxy)-L-lysine-procollagen; (2R,5S)-2,5-Diaminohexanoate; L-3-Aminobutyryl-CoA; Protein N6-methyl-L-lysine; Protein N6,N6-dimethyl-L-lysine; Protein N6,N6,N6-trimethyl-L-lysine; 6-Acetamido-2-oxohexanoate; 2-Amino-5-oxohexanoate; [Dihydrolipoyllysine-residue succinyltransferase] S-glutaryldihydrolipoyllysine; 5-Aminopentanal; Enzyme N6-(lipoyl)lysine; Enzyme N6-(dihydrolipoyl)lysine; L-Hydroxylysine; 4-Carboxy-1-hydroxybutyryl-ThPP

Related pathways:
Citrate cycle (TCA cycle); Lysine biosynthesis; Biotin metabolism
